Pathway: Vancomycin resistance - Synechococcus sp. JA-2-3B'a(2-13)
KEGG pathway cyb01502
Organism: Synechococcus sp. JA-2-3B'a(2-13) (Prokaryotes > Bacteria > Cyanobacteriota > Synechococcus)
Genes are placed on KEGG's reference pathway by orthology. The organism may not use every step.
Class: Human Diseases > Drug resistance: antimicrobial

Genes:
ddlB (CYB_2109): D-alanine--D-alanine ligase B [K01921; EC 6.3.2.4]
alr (CYB_0655): alanine racemase [K01775; EC 5.1.1.1]
murF (CYB_2039): UDP-N-acetylmuramoyl-tripeptide--D-alanyl-D-alanine ligase [K01929; EC 6.3.2.10]
mraY (CYB_1146): phospho-N-acetylmuramoyl-pentapeptide-transferase [K01000; EC 2.7.8.13]
murG (CYB_2152): undecaprenyldiphospho-muramoylpentapeptide beta-N-acetylglucosaminyltransferase [K02563; EC 2.4.1.227]
CYB_1058: D-alanyl-D-alanine carboxypeptidase [K07260; EC 3.4.17.14]
CYB_0584: VanW family protein [K18346]
